Pyruvate metabolism in an organism or community that the file does not name
Subsystem of NP_bin_53_pep (JianfengLiu1/Biohydrogen_GEMs_iMeta), a genome-scale metabolic model of an organism or community that the file does not name. It holds 6 reactions and 8 genes.
The model file names no subsystems; reactions are grouped by the subsystem or pathway that their identifiers have in BiGG, VMH, KEGG or MetaCyc, so a group may be only a fragment of its pathway.

1. Acetate kinase, EC 2.7.2.1, 2.7.2.15
   Acetate + ATP ⇌ Acetyl phosphate + ADP  (cytosol)
   Genes: NP_bin_53_GM001681
   Rhea 11352, 11353; KEGG R00315; MetaNetX MNXR95269

2. Phosphotransacetylase, EC 2.3.1.8
   Acetyl-CoA + Phosphate ⇌ Acetyl phosphate + CoA  (cytosol)
   Genes: NP_bin_53_GM000887 or NP_bin_53_GM001680
   Rhea 19521, 19522; KEGG R00230; MetaNetX MNXR103319

3. 2-alpha-Hydroxyethylthiamine diphosphate lipoamide
   Hydroxy ethyl Thiamin diphosphate + Lipoamide ⇌ S-Acetyldihydrolipoamide + Thiamine diphosphate  (cytosol)
   Genes: NP_bin_53_GM000408 and NP_bin_53_GM000409

4. Sodium transport out via ABC system, EC 3.6.3.15, 3.6.3.7
   ATP [cytosol] + H2O [cytosol] + Sodium [cytosol] → ADP [cytosol] + H+ [cytosol] + Sodium [extracellular space] + Phosphate [cytosol]
   Genes: NP_bin_53_GM000673
   Rhea 14633, 14634; MetaNetX MNXR101802

5. Oxaloacetate decarboxylase, EC 1.1.1.38, 1.1.1.40, 4.1.1.3
   H+ + Oxaloacetate → CO2 + Pyruvate  (cytosol)
   Genes: NP_bin_53_GM000961
   Rhea 15641, 15642; KEGG R00217; MetaNetX MNXR102097

6. PANO
   H2O + Methylglyoxal + NAD+ → 2 H+ + NADH + Pyruvate  (cytosol)
   Genes: NP_bin_53_GM000483

Genes: NP_bin_53_GM001681, NP_bin_53_GM000408, NP_bin_53_GM000409, NP_bin_53_GM000673, NP_bin_53_GM000961, NP_bin_53_GM000483, NP_bin_53_GM000887, NP_bin_53_GM001680